One subsystem of 1496.2021.PATRIC.KEGGprot.bhi (csbl/cdifficile_diet_interactions), a genome-scale metabolic model of an organism or community that the file does not name: 3 reactions and 4 genes.
The model file names no subsystems; reactions are grouped by the subsystem or pathway that their identifiers have in BiGG, VMH, KEGG or MetaCyc, so a group may be only a fragment of its pathway.
The model names genes by KEGG entries, such as cdf:CD630_35580. These are probably homologs, not this organism's own genes.

reaction | equation | compartment | EC | gene rule | PMID
Biotin:CoA ligase (AMP-forming) | BIOT + ATP => Biotinyl-5-AMP + PPi | cytosol | 6.2.1.11, 6.3.4.10, 6.3.4.11 | cdf:CD630_35580 or hwc:Hqrw_3305 or wci:WS105_0555 | -
Biotinyl-5'-AMP:apo-[carboxylase] ligase (AMP-forming) | Apo-[carboxylase] + Biotinyl-5-AMP <=> AMP + Holo-[carboxylase] + 2 H+ | cytosol | 6.3.4.10, 6.3.4.11, 6.3.4.15 | cdf:CD630_35580 or hwc:Hqrw_3305 or wci:WS105_0555 | -
7,8-Diaminononanoate:carbon-dioxide cyclo-ligase | 7-8-Diaminononanoate + ATP + CO2 => Dethiobiotin + ADP + Phosphate + 3 H+ | cytosol | 6.3.3.3 | sgl:SG1466 | -

Subsystem: Biotin metabolism